Path2Models BMID000000141139: Tetracycline biosynthesis
Organism: Stenotrophomonas maltophilia (strain R551-3)
1 reaction and 4 genes.
The model assigns no subsystems; reactions are grouped by the KEGG pathway of their KEGG reaction, so a group may be only a fragment of its pathway. Arrows are two-way because the pipeline did not curate directions.

- H(+) + malonyl-CoA(5-) + ADP + phosphate ⇌ acetyl-CoA(4-) + ATP + bicarbonate in the intracellular. Acetyl-CoA:carbon-dioxide ligase (ADP-forming) (EC 6.4.1.2), encoded by Smal_1249 or Smal_2840 or Smal_3648 or Smal_3649. KEGG R00742.